Cell Envelope Biosynthesis in an organism or community that the file does not name
Subsystem of SRR9206215.asm1 (Gibbons-Lab/2021_microbiome_course_data), a genome-scale metabolic model of an organism or community that the file does not name. It holds 44 reactions and 29 genes.
The model file names no subsystems; reactions are grouped by the subsystem or pathway that their identifiers have in BiGG, VMH, KEGG or MetaCyc, so a group may be only a fragment of its pathway.

- (R)-3-Hydroxyoctanoyl-[acyl-carrier protein] → H2O + Trans-Oct-2-enoyl-[acyl-carrier protein] in the cytosol. 3-hydroxyacyl-[acyl-carrier-protein] dehydratase (n-C8:0) (EC 2.3.1.-, 2.3.1.85, 2.3.1.86, 4.2.1.58, 4.2.1.59, 4.2.1.61), encoded by k141_7_87.
- H+ + Nicotinamide adenine dinucleotide - reduced + Trans-Oct-2-enoyl-[acyl-carrier protein] → Nicotinamide adenine dinucleotide + Octanoyl-ACP (n-C8:0ACP) in the cytosol. Enoyl-[acyl-carrier-protein] reductase (NADH) (n-C8:0) (EC 2.3.1.-), encoded by k141_36_1.
- H2O + Octanoyl-ACP (n-C8:0ACP) → Acyl carrier protein + H+ + Octanoate (n-C8:0) in the cytosol. Fatty-acyl-ACP hydrolase (EC 3.1.2.21), no gene assigned.
- Acyl carrier protein + ATP + Tetradecenoate (n-C14:1) → AMP + Diphosphate + Cis-tetradec-7-enoyl-[acyl-carrier protein] (n-C14:1) in the cytosol. Acyl-[acyl-carrier-protein] synthetase  (n-C14:1) (EC 6.2.1.20), encoded by k141_51_159 or k141_88_380 or (k141_21_88 and k141_88_380).
- Acyl carrier protein + ATP + Hexadecenoate (n-C16:1) → AMP + Cis-hexadec-9-enoyl-[acyl-carrier protein] (n-C16:1) + Diphosphate in the cytosol. Acyl-[acyl-carrier-protein] synthetase  (n-C16:1), encoded by k141_51_159 or k141_88_380 or (k141_21_88 and k141_88_380).
- Acyl carrier protein + ATP + Dodecanoate (n-C12:0) → AMP + Dodecanoyl-ACP (n-C12:0ACP) + Diphosphate in the cytosol. Acyl-[acyl-carrier-protein] synthetase  (n-C12:0) (EC 6.2.1.), encoded by k141_51_159 or k141_88_380 or (k141_21_88 and k141_88_380).
- Acyl carrier protein + ATP + Octanoate (n-C8:0) → AMP + Octanoyl-ACP (n-C8:0ACP) + Diphosphate in the cytosol. Acyl-[acyl-carrier-protein] synthetase  (n-C8:0) (EC 6.2.1.), encoded by k141_51_159 or k141_88_380 or (k141_21_88 and k141_88_380).
- 2 D-Alanine + ATP ⇌ ADP + D-Alanyl-D-alanine + H+ + Phosphate in the cytosol. D-alanine-D-alanine ligase (reversible) (EC 6.3.2.4), encoded by k141_31_95.
- D-Alanyl-D-alanine + ATP + UDP-N-acetylmuramoyl-L-alanyl-D-gamma-glutamyl-meso-2,6-diaminopimelate → ADP + H+ + Phosphate + UDP-N-acetylmuramoyl-L-alanyl-D-glutamyl-meso-2,6-diaminopimeloyl-D-alanyl-D-alanine in the cytosol. UDP-N-acetylmuramoyl-L-alanyl-D-glutamyl-meso-2,6-diaminopimeloyl-D-alanyl-D-alanine synthetase (EC 6.3.2.10), encoded by k141_31_58.
- Undecaprenyl phosphate + UDP-N-acetylmuramoyl-L-alanyl-D-glutamyl-meso-2,6-diaminopimeloyl-D-alanyl-D-alanine → Undecaprenyl-diphospho-N-acetylmuramoyl-L-alanyl-D-glutamyl-meso-2,6-diaminopimeloyl-D-alanyl-D-alanine + UMP in the cytosol. Phospho-N-acetylmuramoyl-pentapeptide-transferase (meso-2,6-diaminopimelate) (EC 2.7.8.13), encoded by k141_88_488.
- UDP-N-acetyl-D-glucosamine + Undecaprenyl-diphospho-N-acetylmuramoyl-L-alanyl-D-glutamyl-meso-2,6-diaminopimeloyl-D-alanyl-D-alanine → H+ + Undecaprenyl-diphospho-N-acetylmuramoyl-(N-acetylglucosamine)-L-ala-D-glu-meso-2,6-diaminopimeloyl-D-ala-D-ala + UDP in the cytosol. UDP-N-acetylglucosamine-N-acetylmuramyl-(pentapeptide)pyrophosphoryl-undecaprenol N-acetylglucosamine transferase (EC 2.4.1.227), encoded by k141_88_485.
- ATP [cytosol] + Coenzyme A [cytosol] + Decanoate (n-C10:0) [periplasm] + H+ [periplasm] → AMP [cytosol] + Decanoyl-CoA (n-C10:0CoA) [cytosol] + H+ [cytosol] + Diphosphate [cytosol]. Fatty-acid-CoA ligase (decanoate transport via vectoral Co-A coupling), encoded by k141_31_157 or k141_51_159 or k141_54_145 or k141_76_11.
- Decanoyl-CoA (n-C10:0CoA) + H2O → Coenzyme A + Decanoate (n-C10:0) + H+ in the cytosol. Fatty-acid-CoA thioesterase (decanoate) (EC 3.1.2.2), no gene assigned.
- ATP [cytosol] + Coenzyme A [cytosol] + Dodecanoate (n-C12:0) [periplasm] + H+ [periplasm] → AMP [cytosol] + Dodecanoyl-CoA (n-C12:0CoA) [cytosol] + H+ [cytosol] + Diphosphate [cytosol]. Fatty-acid-CoA ligase (dodecanoate transport via vectoral Co-A coupling), encoded by k141_31_157 or k141_51_159 or k141_54_145 or k141_76_11.
- Dodecanoyl-CoA (n-C12:0CoA) + H2O → Coenzyme A + Dodecanoate (n-C12:0) + H+ in the cytosol. Fatty-acid-CoA thioesterase (dodecanoate) (EC 3.1.2.2), no gene assigned.
- ATP [cytosol] + Coenzyme A [cytosol] + H+ [periplasm] + Tetradecanoate (n-C14:0) [periplasm] → AMP [cytosol] + H+ [cytosol] + Diphosphate [cytosol] + Tetradecanoyl-CoA (n-C14:0CoA) [cytosol]. Fatty-acid-CoA ligase (tetradecanoate transport via vectoral Co-A coupling), encoded by k141_31_157 or k141_51_159 or k141_54_145 or k141_76_11.
- H2O + Tetradecanoyl-CoA (n-C14:0CoA) → Coenzyme A + H+ + Tetradecanoate (n-C14:0) in the cytosol. Fatty-acid-CoA thioesterase (tetradecanoate) (EC 3.1.2.2), no gene assigned.
- ATP [cytosol] + Coenzyme A [cytosol] + H+ [periplasm] + Tetradecenoate (n-C14:1) [periplasm] → AMP [cytosol] + H+ [cytosol] + Diphosphate [cytosol] + Tetradecenoyl-CoA (n-C14:1CoA) [cytosol]. Fatty-acid-CoA ligase (tetradecenoate transport via vectoral Co-A coupling), encoded by k141_31_157 or k141_51_159 or k141_54_145 or k141_76_11.
- H2O + Tetradecenoyl-CoA (n-C14:1CoA) → Coenzyme A + H+ + Tetradecenoate (n-C14:1) in the cytosol. Fatty-acid-CoA thioesterase (tetradecenoate), no gene assigned.
- ATP [cytosol] + Coenzyme A [cytosol] + H+ [periplasm] + Hexadecanoate (n-C16:0) [periplasm] → AMP [cytosol] + H+ [cytosol] + Palmitoyl-CoA (n-C16:0CoA) [cytosol] + Diphosphate [cytosol]. Fatty-acid-CoA ligase (hexadecanoate transport via vectoral Co-A coupling), encoded by k141_31_157 or k141_51_159 or k141_54_145 or k141_76_11.
- H2O + Palmitoyl-CoA (n-C16:0CoA) → Coenzyme A + H+ + Hexadecanoate (n-C16:0) in the cytosol. Fatty-acid-CoA thioesterase (hexadecanoate) (EC 3.1.2.2, 3.1.2.22), no gene assigned.
- ATP [cytosol] + Coenzyme A [cytosol] + H+ [periplasm] + Hexadecenoate (n-C16:1) [periplasm] → AMP [cytosol] + H+ [cytosol] + Hexadecenoyl-CoA (n-C16:1CoA) [cytosol] + Diphosphate [cytosol]. Fatty-acid-CoA ligase (hexadecenoate transport via vectoral Co-A coupling), encoded by k141_31_157 or k141_51_159 or k141_54_145 or k141_76_11.
- H2O + Hexadecenoyl-CoA (n-C16:1CoA) → Coenzyme A + H+ + Hexadecenoate (n-C16:1) in the cytosol. Fatty-acid-CoA thioesterase (hexadecenoate), no gene assigned.
- ATP [cytosol] + Coenzyme A [cytosol] + H+ [periplasm] + Octadecanoate (n-C18:0) [periplasm] → AMP [cytosol] + H+ [cytosol] + Diphosphate [cytosol] + Stearoyl-CoA (n-C18:0CoA) [cytosol]. Fatty-acid-CoA ligase (octadecanoate transport via vectoral Co-A coupling), encoded by k141_31_157 or k141_51_159 or k141_54_145 or k141_76_11.
- ATP [cytosol] + Coenzyme A [cytosol] + H+ [periplasm] + Octadecenoate (n-C18:1) [periplasm] → AMP [cytosol] + H+ [cytosol] + Octadecenoyl-CoA (n-C18:1CoA) [cytosol] + Diphosphate [cytosol]. Fatty-acid-CoA ligase (octadecenoate transport via vectoral Co-A coupling), encoded by k141_31_157 or k141_51_159 or k141_54_145 or k141_76_11.
- H2O + Octadecenoyl-CoA (n-C18:1CoA) → Coenzyme A + H+ + Octadecenoate (n-C18:1) in the cytosol. Fatty-acid-CoA thioesterase (octadecenoate), no gene assigned.
- ATP [cytosol] + Coenzyme A [cytosol] + H+ [periplasm] + Hexanoate (n-C6:0) [periplasm] → AMP [cytosol] + H+ [cytosol] + Hexanoyl-CoA (n-C6:0CoA) [cytosol] + Diphosphate [cytosol]. Fatty-acid-CoA ligase (hexanoate transport via vectoral Co-A coupling), encoded by k141_31_157 or k141_51_159 or k141_54_145 or k141_76_11.
- H2O + Hexanoyl-CoA (n-C6:0CoA) → Coenzyme A + H+ + Hexanoate (n-C6:0) in the cytosol. Fatty-acid-CoA thioesterase (hexanoate), no gene assigned.
- ATP [cytosol] + Coenzyme A [cytosol] + H+ [periplasm] + Octanoate (n-C8:0) [periplasm] → AMP [cytosol] + H+ [cytosol] + Octanoyl-CoA (n-C8:0CoA) [cytosol] + Diphosphate [cytosol]. Fatty-acid-CoA ligase (octanoate transport via vectoral Co-A coupling), encoded by k141_31_157 or k141_51_159 or k141_54_145 or k141_76_11.
- Acetyl-CoA + D-Glucosamine 1-phosphate → N-Acetyl-D-glucosamine 1-phosphate + Coenzyme A + H+ in the cytosol. Glucosamine-1-phosphate N-acetyltransferase (EC 2.3.1.157, 2.3.1.4), encoded by k141_36_67.
- N-Acetyl-D-glucosamine 1-phosphate + H+ + UTP → Diphosphate + UDP-N-acetyl-D-glucosamine in the cytosol. UDP-N-acetylglucosamine diphosphorylase (EC 2.7.7.23), encoded by k141_36_67.
- Phosphoenolpyruvate + UDP-N-acetyl-D-glucosamine → Phosphate + UDP-N-acetyl-3-O-(1-carboxyvinyl)-D-glucosamine in the cytosol. UDP-N-acetylglucosamine 1-carboxyvinyltransferase (EC 2.5.1.7), encoded by k141_68_31.
- H+ + Nicotinamide adenine dinucleotide phosphate - reduced + UDP-N-acetyl-3-O-(1-carboxyvinyl)-D-glucosamine → Nicotinamide adenine dinucleotide phosphate + UDP-N-acetylmuramate in the cytosol. UDP-N-acetylenolpyruvoylglucosamine reductase (EC 1.3.1.98), encoded by k141_44_77.
- L-Alanine + ATP + UDP-N-acetylmuramate → ADP + H+ + Phosphate + UDP-N-acetylmuramoyl-L-alanine in the cytosol. UDP-N-acetylmuramoyl-L-alanine synthetase (EC 6.3.2.8), encoded by k141_88_484 or k141_88_487.
- ATP + D-Glutamate + UDP-N-acetylmuramoyl-L-alanine → ADP + H+ + Phosphate + UDP-N-acetylmuramoyl-L-alanyl-D-glutamate in the cytosol. UDP-N-acetylmuramoyl-L-alanyl-D-glutamate synthetase (EC 6.3.2.9), encoded by k141_88_487.
- Meso-2,6-Diaminoheptanedioate + ATP + UDP-N-acetylmuramoyl-L-alanyl-D-glutamate → ADP + H+ + Phosphate + UDP-N-acetylmuramoyl-L-alanyl-D-gamma-glutamyl-meso-2,6-diaminopimelate in the cytosol. UDP-N-acetylmuramoyl-L-alanyl-D-glutamyl-meso-2,6-diaminopimelate synthetase (EC 6.3.2.13), encoded by k141_88_489.
- D-Glucose 1-phosphate + H+ + UTP → Diphosphate + UDPglucose in the cytosol. UTP-glucose-1-phosphate uridylyltransferase (irreversible) (EC 2.7.7.64, 2.7.7.9), encoded by k141_36_67 or k141_68_13.
- D-Fructose 6-phosphate + L-Glutamine → D-Glucosamine 6-phosphate + L-Glutamate in the cytosol. Glutamine-fructose-6-phosphate transaminase (EC 2.6.1.16), encoded by k141_82_167.
- D-Glucosamine 1-phosphate ⇌ D-Glucosamine 6-phosphate in the cytosol. Phosphoglucosamine mutase (EC 5.4.2.10), encoded by k141_16_100 or k141_6_5.
- D-Glutamate ⇌ L-Glutamate in the cytosol. Glutamate racemase (EC 5.1.1.3), encoded by k141_31_105.
- GDP + H+ + D-Mannose 1-phosphate → GDP-D-mannose + Phosphate in the cytosol. Mannose-1-phosphate guanylyltransferase (GDP) (EC 2.7.7.22), encoded by k141_36_67 or k141_69_25 or k141_76_10.
- H2O + 1D-myo-Inositol 1-phosphate → Myo-Inositol + Phosphate in the cytosol. Myo-inositol 1-phosphatase (EC 3.1.3.25), encoded by k141_44_51 or k141_76_44.
- H2O + Undecaprenyl diphosphate → H+ + Phosphate + Undecaprenyl phosphate in the cytosol. Undecaprenyl-diphosphatase, encoded by k141_38_23 or k141_88_247.
- H2O + Undecaprenyl diphosphate → H+ + Phosphate + Undecaprenyl phosphate in the extracellular space. Undecaprenyl-diphosphatase (periplasm), encoded by k141_88_247.